ecoli (jotech/gapseq): L-asparagine degradation I
Organism: an organism or community that the file does not name
4 reactions and 4 genes.

- H2O + L-Glutamine → NH3 + L-Glutamate in the cytosol. L-Glutamine amidohydrolase (EC 3.5.1.38, 3.5.1.1), encoded by NP_416527.1 or NP_416281.1. KEGG R00256; MetaNetX MNXR100030.
- H2O + L-Asparagine → NH3 + L-Aspartate in the cytosol. L-Asparagine amidohydrolase (EC 3.5.1.38, 3.5.1.1), encoded by NP_416527.1 or NP_416281.1. KEGG R00485; MetaNetX MNXR96056.
- L-Aspartate → NH3 + Fumarate in the cytosol. L-Aspartate ammonia-lyase (EC 4.3.1.1), encoded by NP_416527.1 or NP_416128.1 or NP_416281.1 or NP_418562.4. KEGG R00490; MetaNetX MNXR96099.
- H2O + D-Glutamine → NH3 + D-Glutamate in the cytosol. D-Glutamine amidohydrolase (EC 3.5.1.38, 3.5.1.1), encoded by NP_416527.1 or NP_416281.1. KEGG R01579; MetaNetX MNXR107063.

Genes: NP_416527.1, NP_416281.1, NP_416128.1, NP_418562.4